Cofactor and Prosthetic Group Metabolism in an organism or community that the file does not name
Subsystem of SRR9205864.asm1 (Gibbons-Lab/2021_microbiome_course_data), a genome-scale metabolic model of an organism or community that the file does not name. It holds 24 reactions and 28 genes.
The model file names no subsystems; reactions are grouped by the subsystem or pathway that their identifiers have in BiGG, VMH, KEGG or MetaCyc, so a group may be only a fragment of its pathway.

reaction | equation | compartment | EC | gene rule | PMID
GTPCII_1: GTP cyclohydrolase II | GTP + 3 H2O => 2 5 Diamino 6 hydroxy 4 5 phosphoribosylamino pyrimidine + Formate + 2 H+ + Diphosphate | cytosol | - | k141_3467_521 | -
GTPDPK_1: ATP:GTP 3'-diphosphotransferase | ATP + GTP => AMP + Guanosine 3'-diphosphate 5'-triphosphate + H+ | cytosol | 2.7.6.5 | k141_2617_21 | -
HPPK2_1: 6-hydroxymethyl-dihydropterin pyrophosphokinase | 6-hydroxymethyl dihydropterin + ATP => 6-hydroxymethyl-dihydropterin pyrophosphate + AMP + H+ | cytosol | - | k141_3691_126 | -
LIPATPT_2: Lipoate-ATP adenylate transferase | ATP + H+ + Lipoate => Lipoyl-AMP + Diphosphate | cytosol | - | k141_3145_169 | -
NMNHYD_1: Nicotinamide ribonucleotide phosphohydrolase | H2O + NMN => Phosphate + N Ribosylnicotinamide | cytosol | - | k141_3467_525 | -
PNP_1: Purine-nucleoside phosphorylase | Phosphate + N Ribosylnicotinamide <=> Nicotinamide + Alpha-D-Ribose 1-phosphate + H+ | cytosol | - | k141_374_92 | -
NP1_1: Nucleotide phosphatase | Nicotinate D-ribonucleoside + Phosphate <=> Nicotinate + Alpha-D-Ribose 1-phosphate + H+ | cytosol | - | k141_374_92 | -
PANTS_1: Pantothenate synthase | Beta-Alanine + ATP + (R)-Pantoate => AMP + (R)-Pantothenate + Diphosphate + H+ | cytosol | - | k141_2757_457 | -
PNTK_1: Pantothenate kinase | ATP + (R)-Pantothenate => D-4'-Phosphopantothenate + ADP + H+ | cytosol | - | k141_1373_2 | -
PPNCL2_1: Phosphopantothenate-cysteine ligase | D-4'-Phosphopantothenate + CTP + L-Cysteine => N-((R)-4-Phosphopantothenoyl)-L-cysteine + CMP + Diphosphate + H+ | cytosol | - | k141_2757_451 | -
PYDXK_1: Pyridoxal kinase | ATP + Pyridoxal => ADP + Pyridoxal 5'-phosphate + H+ | cytosol | - | k141_3467_183 | -
RBFK_1: Riboflavin kinase | ATP + Riboflavin C17H20N4O6 => ADP + FMN C17H19N4O9P + H+ | cytosol | - | k141_2105_19 | -
FMNAT_1: FMN adenylyltransferase | ATP + FMN C17H19N4O9P + H+ => FAD + Diphosphate | cytosol | - | k141_2105_19 | -
RBFSa_1: Riboflavin synthase | 4-(1-D-Ribitylamino)-5-aminouracil + 3,4-dihydroxy-2-butanone 4-phosphate => 6,7-Dimethyl-8-(1-D-ribityl)lumazine + 2 H2O + Phosphate | cytosol | - | k141_2757_177 | -
SMIA1: Staphyloferrin A Mediated Iron Acquisition | Fe2+ + Staphyloferrin A <=> Iron bound extracellular staphyloferrin A | extracellular space | - | k141_389_21 | -
SMIB1: Staphyloferrin B Mediated Iron Acquisition | Fe2+ + Staphyloferrin B <=> Iron bound extracellular staphyloferrin B | extracellular space | - | k141_389_21 | -
SPODM_1: Superoxide dismutase | 2 Superoxide anion + 2 H+ => Hydrogen peroxide + O2 | cytosol | - | k141_1198_34 | -
SUCBZL_1: O-succinylbenzoate-CoA ligase | ATP + CoA + O-Succinylbenzoate => AMP + Diphosphate + O-Succinylbenzoyl-CoA | cytosol | - | k141_2922_111 | -
THIORDXi: Hydrogen peroxide reductase (thioredoxin) | Hydrogen peroxide + Reduced thioredoxin => 2 H2O + Oxidized thioredoxin | cytosol | 1.11.1.15, 1.11.1.16 | k141_1198_56 or k141_333_108 or k141_578_186 or (k141_2289_20 and k141_2922_238) or (k141_2922_225 and k141_2922_238) or (k141_2922_238 and k141_333_108) or (k141_333_108 and k141_578_186) or (k141_2289_20 and k141_578_185 and k141_578_186) or (k141_333_108 and k141_578_185 and k141_578_186) | -
GCCa_1: Glycine-cleavage complex | GcvH N6-(lipoyl)lysine + Glycine + H+ => CO2 + S-Aminomethyldihydrolipoylprotein (gcvH) | cytosol | - | k141_2105_167 and k141_2756_19 | -
GCCb_1: Glycine cleavage complex | S-Aminomethyldihydrolipoylprotein (gcvH) + 5,6,7,8-Tetrahydrofolate => Dihydrolipolprotein (gcvH) + 5,10-Methylenetetrahydrofolate + Ammonium | cytosol | - | k141_1373_10 and k141_2105_167 | -
GCCc_1: Glycine-cleavage complex | Dihydrolipolprotein (gcvH) + NAD+ <=> GcvH N6-(lipoyl)lysine + H+ + NADH | cytosol | - | k141_2105_167 and k141_3145_170 | -
GCVHADPr: GcvH-L complex ADP ribosylation | N-Lipoyl gcvh-L protein + NAD+ => N-Lipoyl ADP-ribose gcvh-L protein + Nicotinamide | cytosol | - | k141_2914_28 | -
GCVHRADPr: GcvH-L complex reverse ADP ribosylation | N-Lipoyl ADP-ribose gcvh-L protein + H2O => ADPribose + N-Lipoyl gcvh-L protein + H+ | cytosol | - | k141_1198_168 | -